Glycine, serine, alanine, and threonine metabolism in Enterococcus faecalis ATCC 10100
Subsystem of AGORA2 Enterococcus faecalis ATCC 10100, a genome-scale metabolic model of Enterococcus faecalis ATCC 10100, version 2.01. It holds 14 reactions and 19 genes.

1. aspartate kinase, irreversible
   L-aspartate + ATP => 4-Phospho-L-aspartate + ADP  (cytosol)
   Genes: 1169312.3.305.peg

2. aspartate-semialdehyde dehydrogenase, EC 1.2.1.11
   L-Aspartate 4-semialdehyde + NADP+ + phosphate <=> 4-Phospho-L-aspartate + H+ + NADPH  (cytosol)
   Genes: 1169312.3.1179_2.peg
   MetaNetX MNXR832

3. choline dehydrogenase, EC 1.1.1.-, 1.1.1.1
   Choline + NAD+ => betaine aldehyde + H+ + NADH  (cytosol)
   Genes: WP_002365378.1 or WOW_RS11315 or WP_002357501.1 or WOW_RS12225 or WOW_RS07630
   Rhea 33054; KEGG R08557; MetaNetX MNXR96697

4. L-Serine hydro-lyase (adding homocysteine)
   Hydrogen sulfide + L-serine => L-cysteine + H2O  (cytosol)
   Genes: WOW_RS04905
   MetaNetX MNXR35532

5. glycine cleavage complex, EC 2.1.2.10
   S-Aminomethyldihydrolipoylprotein + 5,6,7,8-Tetrahydrofolate => Dihydrolipolprotein + 5,10-Methylenetetrahydrofolate + Ammonium  (cytosol)
   Genes: (unknown gene and WOW_RS14550) or (WP_002360141.1 or WOW_RS12015)
   MetaNetX MNXR82977

6. glycine-cleavage complex, EC 1.8.1.4
   Dihydrolipolprotein + NAD+ => H+ + Lipoylprotein + NADH  (cytosol)
   Genes: (WOW_RS14550 and unknown genes and WOW_RS14550 and unknown gene)
   MetaNetX MNXR2572

7. glycine hydroxymethyltransferase
   L-serine + 5,6,7,8-Tetrahydrofolate => Glycine + H2O + 5,10-Methylenetetrahydrofolate  (cytosol)
   Genes: 1169312.3.2214.peg

8. homoserine dehydrogenase (NADH), EC 1.1.1.3
   L-homoserine + NAD+ <=> L-Aspartate 4-semialdehyde + H+ + NADH  (cytosol)
   Genes: 1169312.3.2133.peg
   MetaNetX MNXR3044

9. homoserine dehydrogenase (NADPH), EC 1.1.1.3
   L-homoserine + NADP+ <=> L-Aspartate 4-semialdehyde + H+ + NADPH  (cytosol)
   Genes: 1169312.3.2133.peg
   MetaNetX MNXR3045

10. homoserine kinase, EC 2.7.1.39
   ATP + L-homoserine => ADP + H+ + O-phosphonato-L-homoserine(2-)  (cytosol)
   Genes: 1169312.3.2131_6.peg
   Rhea 13988; KEGG R01771; MetaNetX MNXR100737

11. Threonine Synthase, EC 4.2.3.1
   H2O + O-phosphonato-L-homoserine(2-) => phosphate + L-threonine  (cytosol)
   Genes: 1169312.3.2132.peg
   KEGG R01466; MetaNetX MNXR104846

12. L-Threonine Deaminase, EC 4.3.1.19
   L-threonine => 2-Oxobutanoate + Ammonium  (cytosol)
   Genes: 1169312.3.2242_1.peg
   KEGG R00996; MetaNetX MNXR104714

13. 3-Phospho-D-glycerateNAD+ 2-oxidoreductase, EC 1.1.1.95
   3-Phospho-D-glycerate + NAD+ <=> 3-phosphonatooxypyruvate(3-) + H+ + NADH  (cytosol)
   Genes: 1169312.3.2492.peg or 1169312.3.2758.peg
   MetaNetX MNXR4184

14. serine-pyruvate aminotransferase, EC 2.6.1.51
   Pyruvate + L-serine <=> L-alanine + 3-hydroxypyruvate  (cytosol)
   Genes: WOW_RS16680 and WOW_RS16680
   KEGG R00585; MetaNetX MNXR104504

Genes: 1169312.3.1179_2.peg, 1169312.3.305.peg, WP_002365378.1, WOW_RS11315, WP_002357501.1, WOW_RS12225, WOW_RS07630, WOW_RS04905, WOW_RS14550, WP_002360141.1, WOW_RS12015, 1169312.3.2214.peg, 1169312.3.2133.peg, 1169312.3.2131_6.peg, 1169312.3.2492.peg, 1169312.3.2758.peg, WOW_RS16680, 1169312.3.2242_1.peg, 1169312.3.2132.peg